Path2Models BMID000000141240: Dioxin degradation
Organism: Moorella thermoacetica (strain ATCC 39073)
4 reactions and 7 genes.
The model assigns no subsystems; reactions are grouped by the KEGG pathway of their KEGG reaction, so a group may be only a fragment of its pathway. Arrows are two-way because the pipeline did not curate directions.

reaction | equation | compartment | EC | gene rule | PMID
MNXR353_i: acetaldehyde:NAD+ oxidoreductase (CoA-acetylating) | H(+) + NADH(2-) + acetyl-CoA(4-) <-> CoA + acetaldehyde + NAD(+) | intracellular | 1.2.1.10 | Moth_1776 or MetaCyc_GH0A_1838_MONOMER | -
MNXR2997_i: 4-hydroxy-2-oxopentanoate pyruvate-lyase (acetaldehyde-forming) | pyruvate + acetaldehyde <-> 4-hydroxy-2-oxopentanoate | intracellular | 4.1.3.39 | Moth_1775 or MetaCyc_GH0A_1837_MONOMER | -
MNXR59375_i: 4-Oxalocrotonate carboxy-lyase | H(+) + (3E)-2-oxohex-3-enedioate <-> CO(2) + 2-Hydroxy-2,4-pentadienoate | intracellular | 4.1.1.77 | Moth_1777 or MetaCyc_GH0A_1839_MONOMER | -
MNXR59574_i: R03966 | (3E)-2-oxohex-3-enedioate <-> (3E)-2-oxohex-3-enedioate | intracellular | 5.3.2.-, 5.3.2.6 | MetaCyc_GH0A_2345_MONOMER | -

Genes: Moth_1775, MetaCyc_GH0A_1837_MONOMER, Moth_1777, MetaCyc_GH0A_1839_MONOMER, Moth_1776, MetaCyc_GH0A_1838_MONOMER, MetaCyc_GH0A_2345_MONOMER